One subsystem of creinhardtii_no_underscores (svooss/iSO1949_N_oceanica-GEM), a genome-scale metabolic model of Chlamydomonas reinhardtii: 12 reactions and 18 genes.

reaction | equation | compartment | EC | gene rule | PMID
3-oxoacyl-CoA synthase (18:0) | Malonyl-CoA + Palmitoyl-CoA (n-C16:0CoA) -> 3-Oxooctadecanoyl-CoA + CoA + CO2 | cytosol | 2.3.1.199 | Cre17.g722150.t1.2 or Cre07.g318500.t1.1 or Cre04.g228150.t1.2 or Cre07.g320550.t1.2 or Cre07.g319600.t1.2 | -
3-oxoacyl-CoA reductase (18:0) | 3-Oxooctadecanoyl-CoA + NADPH + H+ -> 3-Hydroxyoctadecanoyl-CoA + NADP+ | cytosol | 1.1.1.330 | Cre03.g172000.t1.2 or Cre03.g213313.t1.1 or Cre01.g047600.t1.2 | -
3-hydroxyacyl-CoA dehydratase (18:1(2E)) | 3-Hydroxyoctadecanoyl-CoA -> (2E)-Octadecenoyl-CoA + H2O | cytosol | 4.2.1.134, 4.2.1.17 | Cre03.g208050.t1.2 | -
trans-2-enoyl-CoA reductase (18:0) (NADPH) | (2E)-Octadecenoyl-CoA + NADPH + H+ -> Stearoyl-CoA (n-C18:0CoA) + NADP+ | cytosol | 1.3.1, 1.3.1.38, 1.3.1.93 | Cre14.g615050.t1.2 | -
stearoyl-CoA delta9-desaturase | Stearoyl-CoA (n-C18:0CoA) + 2 Ferrocytochrome b5 + O2 + 2 H+ -> (9Z)-octadecenoyl-coa + 2 Ferricytochrome b5 + 2 H2O | cytosol | 1.14.19.1 | Cre13.g574800.t1.2 or Cre13.g574800.t2.1 or Cre13.g586550.t1.2 or Cre16.g659250.t1.2 or Cre16.g659300.t1.1 or Cre16.g659350.t1.2 | -
fatty-acyl-CoA hydrolase (18:1(9Z)) | (9Z)-octadecenoyl-coa + H2O -> CoA + octadecenoate (18:1(9Z)) + H+ | cytosol | - | Cre01.g037350.t1.1 or Cre16.g683350.t1.2 | -
stearoyl-CoA hydrolase | Stearoyl-CoA (n-C18:0CoA) + H2O -> CoA + octadecanoate (n-C18:0) + H+ | cytosol | 3.1.2.2 | Cre01.g037350.t1.1 or Cre16.g683350.t1.2 | -
palmitoyl-CoA hydrolase (16:0) | Palmitoyl-CoA (n-C16:0CoA) + H2O -> CoA + Hexadecanoate (n-C16:0) + H+ | cytosol | 3.1.2.2, 3.1.2.22 | Cre01.g037350.t1.1 or Cre16.g683350.t1.2 | -
linoleoyl-CoA hydrolase (18:2(9Z,12Z)) | linoleic coenzyme A + H2O -> CoA + linoleic acid (all cis C18:2) n-6 + H+ | cytosol | 3.1.2, 3.1.2.2 | Cre01.g037350.t1.1 or Cre16.g683350.t1.2 | -
alpha-Linolenoyl-CoA hydrolase (18:3(9Z,12Z,15Z)) | alpha-Linolenoyl-CoA + H2O -> CoA + alpha-Linolenic acid, C18:3, n-3 + H+ | cytosol | 3.1.2.2 | Cre01.g037350.t1.1 or Cre16.g683350.t1.2 | -
Linoleoyl-CoA, hydrogen-donor:oxygen oxidoreductase | linoleic coenzyme A + NADH + O2 + H+ -> gamma-linolenoyl-CoA + NAD+ + 2 H2O | cytosol | - | Cre01.g037350.t1.1 or Cre16.g683350.t1.2 | -
gamma-Linolenoyl-CoA hydrolase (18:3(6Z,9Z,12Z)) | gamma-linolenoyl-CoA + H2O -> CoA + gamma-linolenic acid + H+ | cytosol | 3.1.2.2 | Cre01.g037350.t1.1 or Cre16.g683350.t1.2 | -

Subsystem: Biosynthesis of unsaturated fatty acids